Cardiolipin Biosynthesis CL(18:1(9Z)/20:2(11Z,14Z)/20:2(11Z,14Z)/18:1(9Z)) (SMP0292684)

Organism: Mus musculus
Category: Metabolite Pathway / Metabolic

Description
Cardiolipin (CL) is an important component of the inner mitochondrial membrane where it constitutes about 20% of the total lipid composition. It is essential for the optimal function of numerous enzymes that are involved in mitochondrial energy metabolism (Wikipedia). Cardiolipin biosynthesis occurs mainly in the mitochondria, but there also exists an alternative synthesis route for CDP-diacylglycerol that takes place in the endoplasmic reticulum. This second route may supplement this pathway. All membrane-localized enzymes are coloured dark green in the image. First, dihydroxyacetone phosphate (or glycerone phosphate) from glycolysis is used by the cytosolic enzyme glycerol-3-phosphate dehydrogenase [NAD(+)] to synthesize sn-glycerol 3-phosphate. Second, the mitochondrial outer membrane enzyme glycerol-3-phosphate acyltransferase esterifies an acyl-group to the sn-1 position of sn-glycerol 3-phosphate to form 1-acyl-sn-glycerol 3-phosphate (lysophosphatidic acid or LPA). Third, the enzyme 1-acyl-sn-glycerol-3-phosphate acyltransferase converts LPA into phosphatidic acid (PA or 1,2-diacyl-sn-glycerol 3-phosphate) by esterifying an acyl-group to the sn-2 position of the glycerol backbone. PA is then transferred to the inner mitochondrial membrane to continue cardiolipin synthesis. Fourth, magnesium-dependent phosphatidate cytidylyltransferase catalyzes the conversion of PA into CDP-diacylglycerol. Fifth, CDP-diacylglycerol--glycerol-3-phosphate 3-phosphatidyltransferase synthesizes phosphatidylglycerophosphate (PGP). Sixth, phosphatidylglycerophosphatase and protein-tyrosine phosphatase dephosphorylates PGP to form phosphatidylglycerol (PG). Last, cardiolipin synthase catalyzes the synthesis of cardiolipin by transferring a phosphatidyl group from a second CDP-diacylglycerol to PG. It requires a divalent metal cation cofactor.

Reactions among these elements
1. Dihydroxyacetone phosphate + NADH => Glycerol 3-phosphate + NAD; enzyme: Glycerol-3-phosphate dehydrogenase [NAD(+)], cytoplasmic (Gpd1)
2. Oleoyl-CoA + Glycerol 3-phosphate => Coenzyme A + LysoPA(18:1(9Z)/0:0); enzyme: Glycerol-3-phosphate acyltransferase (Gpam), glycerol-3-phosphate acyltransferase
3. LysoPA(18:1(9Z)/0:0) + Eicosadienoyl-CoA => Coenzyme A + PA(18:1(9Z)/20:2(11Z,14Z)); enzyme: 1-Acyl-sn-glycerol-3-phosphate acyltransferase epsilon

Proteins
Glycerol-3-phosphate dehydrogenase [NAD(+)], cytoplasmic (Gpd1, P13707); Glycerol-3-phosphate dehydrogenase [NAD(+)], cytoplasmic (Gpd1, Q5DTS5); 1-Acyl-sn-glycerol-3-phosphate acyltransferase epsilon (Agpat5, Q9D1E8); 1-acyl-sn-glycerol-3-phosphate acyltransferase epsilon (Agpat5, Q8CGN6); Phosphatidate cytidylyltransferase 2 (Cds2, Q99L43); Phosphatidate cytidylyltransferase 2 (Cds2, Q6NSU1); CDP-diacylglycerol--glycerol-3-phosphate 3-phosphatidyltransferase, mitochondrial (Pgs1, Q8BHF7); CDP-diacylglycerol--glycerol-3-phosphate 3-phosphatidyltransferase, mitochondrial (Pgs1, Q8R4R7); Phosphatidylglycerophosphatase and protein-tyrosine phosphatase 1 (Ptpmt1, Q66GT5); Phosphatidylglycerophosphatase and protein-tyrosine phosphatase 1 (Ptpmt1, Q9D622); Glycerol-3-phosphate acyltransferase; Cardiolipin synthase

Genes in the diagram
Gpam, Crls1

Metabolites
Coenzyme A; Cytidine monophosphate; Cytidine triphosphate; Dihydroxyacetone phosphate; Eicosadienoyl-CoA; Glycerol 3-phosphate; Hydrogen Ion; LysoPA(18:1(9Z)/0:0); NAD; NADH; Oleoyl-CoA; PA(18:1(9Z)/20:2(11Z,14Z)); PG(16:0/16:0); Phosphate; Pyrophosphate; Water

References
PMID 3027100, PMID 3755721, PMID 3015943, PMID 1721057, PMID 16682971, PMID 16141072